complete metabolite info (LewisLabUCSD/celegans_reconciliation): Butanoate metabolism (indirect)
Organism: an organism or community that the file does not name
3 reactions and 3 genes.

1. alphaKG reductase (RC08198)
   N4 Acetylaminobutanal [cytosol] + 2-Hydroxyglutarate [cytosol] <=> akdhap [cytosol] + Guanine [mitochondrion] + Nicotinate [extracellular space]
   Genes: C31C9.2

2. (S)-3-Hydroxybutanoate:2-oxoglutarate oxidoreductase (RM03225)
   2-Oxoglutarate [extracellular space] + RX [mitochondrion] <=> Acetoacetate [mitochondrion] + 2-Hydroxyglutarate [mitochondrion]
   Genes: Y38F1A.6

3. (S) 3-hydroxybutyryl-CoA hydrolase (RCC0134)
   h_i [cytosol] + (S)-3-Hydroxybutanoyl-CoA [cytosol] => Guanine [mitochondrion] + CO2 [nucleus] + RX [cytosol]
   Genes: F09F7.4

Genes: C31C9.2, Y38F1A.6, F09F7.4